dZTP biosynthesis in an organism or community that the file does not name
Subsystem of YL27 (AGStecher/OMM12-Resource), a genome-scale metabolic model of an organism or community that the file does not name. It holds 31 reactions and 4 genes.

reaction | equation | compartment | EC | gene rule | PMID
rxn00076_c0: NAD+ phosphohydrolase | H2O + NAD → 2 H+ + AMP + Nicotinamide ribonucleotide | cytosol | 3.6.1.23, 3.6.1.9, 3.6.1.19 | QQR08788_1 or QQR10395_1 | -
rxn00107_c0: ATP:2'-deoxy-5-hydroxymethylcytidine-5'-diphosphate phosphotransferase | ATP + 2'-Deoxy-5-hydroxymethylcytidine-5'-diphosphate ⇌ ADP + 2'-Deoxy-5-hydroxymethylcytidine-5'-triphosphate | cytosol | 2.7.4.6 | - | -
rxn00117_c0: ATP:UDP phosphotransferase | ATP + UDP ⇌ ADP + UTP | cytosol | 2.7.4.6 | - | -
rxn00463_c0: Uridine triphosphate pyrophosphohydrolase | H2O + UTP → 2 H+ + PPi + UMP | cytosol | 3.6.1.23, 3.6.1.9, 3.6.1.19 | QQR08788_1 or QQR10395_1 | -
rxn00121_c0: FAD nucleotidohydrolase | H2O + FAD → 2 H+ + AMP + FMN | cytosol | 3.6.1.23, 3.6.1.9, 3.6.1.19 | QQR08788_1 or QQR10395_1 | -
rxn00212_c0: UDP-glucose glucophosphohydrolase | H2O + UDP-glucose → 2 H+ + UMP + Glucose-1-phosphate | cytosol | 3.6.1.23, 3.6.1.9, 3.6.1.19 | QQR08788_1 or QQR10395_1 | -
rxn00237_c0: ATP:GDP phosphotransferase | ATP + GDP ⇌ ADP + GTP | cytosol | 2.7.4.6 | - | -
rxn00238_c0: ATP:nucleoside-diphosphate phosphotransferase | ATP + NDP ⇌ ADP + NTP | cytosol | 2.7.4.6 | - | -
rxn00301_c0: GTP diphosphohydrolase (diphosphate-forming) | H2O + GTP → 2 H+ + PPi + GMP | cytosol | 3.6.1.23, 3.6.1.9, 3.6.1.19 | QQR08788_1 or QQR10395_1 | -
rxn00239_c0: ATP:GMP phosphotransferase | H+ + ATP + GMP ⇌ ADP + GDP | cytosol | 2.7.4.8 | QQR09080_1 | -
rxn00359_c0: 3'-phosphoadenylyl-sulfate sulfohydrolase | H2O + 3-phosphoadenylylsulfate → 2 H+ + Adenosine 3-5-bisphosphate + Sulfate | cytosol | 3.6.1.23, 3.6.1.9, 3.6.1.19 | QQR08788_1 or QQR10395_1 | -
rxn00409_c0: ATP:CDP phosphotransferase | ATP + CDP ⇌ ADP + CTP | cytosol | 2.7.4.6 | - | -
rxn00515_c0: ATP:IDP phosphotransferase | ATP + IDP ⇌ ADP + ITP | cytosol | 2.7.4.6 | - | -
rxn00514_c0: Inosine 5'-triphosphate pyrophosphohydrolase | H2O + ITP → 2 H+ + PPi + IMP | cytosol | 3.6.1.23, 3.6.1.9, 3.6.1.19 | QQR08788_1 or QQR10395_1 | -
rxn00800_c0: N6-(1,2-dicarboxyethyl)AMP AMP-lyase (fumarate-forming) | Adenylosuccinate ⇌ AMP + Fumarate | cytosol | 4.3.2.2 | QQR09962_1 | -
rxn03136_c0: 1-(5'-Phosphoribosyl)-5-amino-4-(N-succinocarboxamide)-imidazole AMP-lyase | SAICAR ⇌ H+ + Fumarate + AICAR | cytosol | 4.3.2.2 | QQR09962_1 | -
rxn00839_c0: ATP:dADP phosphotransferase | ATP + dADP ⇌ ADP + dATP | cytosol | 2.7.4.6 | - | -
rxn01512_c0: ATP:dTDP phosphotransferase | ATP + dTDP ⇌ ADP + TTP | cytosol | 2.7.4.6 | - | -
rxn01673_c0: ATP:dCDP phosphotransferase | ATP + dCDP ⇌ ADP + dCTP | cytosol | 2.7.4.6 | - | -
rxn01678_c0: ATP:dUDP phosphotransferase | ATP + dUDP ⇌ ADP + dUTP | cytosol | 2.7.4.6 | - | -
rxn01519_c0: dUTP nucleotidohydrolase | H2O + dUTP → 2 H+ + PPi + dUMP | cytosol | 3.6.1.23, 3.6.1.9, 3.6.1.19 | QQR08788_1 or QQR10395_1 | -
rxn01962_c0: XTP pyrophosphohydrolase | H2O + XTP → 2 H+ + PPi + XMP | cytosol | 3.6.1.23, 3.6.1.9, 3.6.1.19 | QQR08788_1 or QQR10395_1 | -
rxn02154_c0: Deamino-NAD+ nucleotidohydrolase | H2O + Deamido-NAD → 2 H+ + AMP + Nicotinate ribonucleotide | cytosol | 3.6.1.23, 3.6.1.9, 3.6.1.19 | QQR08788_1 or QQR10395_1 | -
rxn02176_c0: Dephospho-CoA nucleotidohydrolase | H2O + Dephospho-CoA → 2 H+ + AMP + Phosphopantetheine | cytosol | 3.6.1.23, 3.6.1.9, 3.6.1.19 | QQR08788_1 or QQR10395_1 | -
rxn02517_c0: ATP:dIDP phosphotransferase | ATP + dIDP ⇌ ADP + dITP | cytosol | 2.7.4.6 | - | -
rxn02518_c0: 2'-Deoxyinosine-5'-triphosphate pyrophosphohydrolase | H2O + dITP → 2 H+ + PPi + dIMP | cytosol | 3.6.1.23, 3.6.1.9, 3.6.1.19 | QQR08788_1 or QQR10395_1 | -
rxn05763_c0: Dinucleotide nucleotidohydrolase | H2O + Dinucleotide → 2 Mononucleotide | cytosol | 3.6.1.23, 3.6.1.9, 3.6.1.19 | QQR08788_1 or QQR10395_1 | -
rxn11771_c0: inosine triphosphate pyrophosphatase | H2O + 6-Thioinosine-5'-triphosphate → H+ + PPi + 6-Thioinosine 5'-monophosphate | cytosol | 3.6.1.23, 3.6.1.9, 3.6.1.19 | QQR08788_1 or QQR10395_1 | -
rxn01351_c0: 2'-Deoxyguanosine 5'-triphosphate diphosphohydrolase | H2O + dGTP → 2 H+ + PPi + dGMP | cytosol | 3.6.1.23, 3.6.1.9, 3.6.1.19 | QQR08788_1 or QQR10395_1 | -
rxn01509_c0: ATP:(d)GMP phosphotransferase | H+ + ATP + dGMP ⇌ ADP + dGDP | cytosol | 2.7.4.8 | QQR09080_1 | -
rxn01353_c0: ATP:dGDP phosphotransferase | ATP + dGDP ⇌ ADP + dGTP | cytosol | 2.7.4.6 | - | -